One subsystem of GCF_017165195.1 (allons42/eBiota), a genome-scale metabolic model of an organism or community that the file does not name: 51 reactions and 54 genes.
The model file names no subsystems; reactions are grouped by the subsystem or pathway that their identifiers have in BiGG, VMH, KEGG or MetaCyc, so a group may be only a fragment of its pathway.

1. Arsenate reductase, EC 1.20.4.1
   Arsenate + 2 Reduced glutathione -> Arsenite + Oxidized glutathione + H2O  (cytosol)
   Genes: WP_155821362.1

2. Chloride transport out via proton antiport (2:1) (periplasm)
   H+ [cytosol] + 2 Chloride [periplasm] -> 2 Chloride [cytosol] + H+ [periplasm]
   Genes: WP_006400006.1 or WP_105751642.1 or WP_206381646.1

3. Cuprous Oxidase (Cu+1), EC 1.16.3
   4 Cu+ + 4 H+ + O2 -> 4 Cu2+ + 2 H2O  (periplasm)
   Genes: WP_206380674.1

4. FMNH2-dependent monooxygenase, EC 1.14.14.5
   Reduced FMN + Isethionic acid + O2 -> FMN + Glycolaldehyde + H+ + H2O + Sulfite  (cytosol)
   Genes: WP_006411728.1

5. FMNH2-dependent monooxygenase (methanesulfonate), EC 1.14.14.5
   Reduced FMN + Methanesulfonate + O2 -> Formaldehyde + FMN + H+ + H2O + Sulfite  (cytosol)
   Genes: WP_006411728.1

6. FMNH2-dependent monooxygenase (ethanesulfonate)
   Ethanesulfonate + Reduced FMN + O2 -> Acetaldehyde + FMN + H+ + H2O + Sulfite  (cytosol)
   Genes: WP_006411728.1

7. FMNH2-dependent monooxygenase (butanesulfonate), EC 1.14.14.5
   Butanesulfonate + Reduced FMN + O2 -> Butanal + FMN + H+ + H2O + Sulfite  (cytosol)
   Genes: WP_006411728.1

8. FMNH2-dependent monooxygenase (sulfoacetate)
   Reduced FMN + O2 + Sulfoacetate -> FMN + Glyoxylate + H+ + H2O + Sulfite  (cytosol)
   Genes: WP_006411728.1

9. Iron (II) transport via ABC system (periplasm)
   ATP [cytosol] + H2O [cytosol] + Fe2+ [periplasm] -> ADP [cytosol] + Fe2+ [cytosol] + H+ [cytosol] + Phosphate [cytosol]
   Genes: WP_006401259.1 or WP_012467966.1

10. Iron (II) transport in via proton symport (periplasm)
   Fe2+ [periplasm] + H+ [periplasm] -> Fe2+ [cytosol] + H+ [cytosol]
   Genes: WP_060111940.1

11. Iron transport from ferric-dicitrate via ABC system (periplasm)
   ATP [cytosol] + H2O [cytosol] + Fe(III)dicitrate [periplasm] -> ADP [cytosol] + 2 Citrate [cytosol] + Fe3+ [cytosol] + H+ [cytosol] + Phosphate [cytosol]
   Genes: (WP_006400107.1 and WP_065494801.1) or (WP_006411685.1 and WP_065494801.1) or (WP_105781891.1 and WP_206381114.1)

12. Ferric 2,3-dihydroxybenzoylserine transport via ABC system (periplasm)
   ATP [cytosol] + H2O [cytosol] + Ferric 2,3-dihydroxybenzoylserine [periplasm] -> ADP [cytosol] + Ferric 2,3-dihydroxybenzoylserine [cytosol] + H+ [cytosol] + Phosphate [cytosol]
   Genes: WP_006400107.1

13. Release of Fe(III) from ferric 2,3-dihydroxybenzoylserine
   Ferric 2,3-dihydroxybenzoylserine -> 2,3-dihydroxybenzoylserine + Fe3+  (cytosol)

14. Fe-enterobactin transport via ABC system (periplasm), EC 3.6.3.34
   ATP [cytosol] + H2O [cytosol] + Fe-enterobactin [periplasm] -> ADP [cytosol] + Fe-enterobactin [cytosol] + H+ [cytosol] + Phosphate [cytosol]
   Genes: WP_006400107.1

15. Fe-enterobactin reduction (Fe(III)-unloading)
   Flavin adenine dinucleotide reduced + 2 Fe-enterobactin -> 2 Enterochelin + Flavin adenine dinucleotide oxidized + 2 Fe2+ + 2 H+  (cytosol)

16. Enterochelin transport (secretion periplasm)
   Enterochelin [periplasm] + H+ [periplasm] -> H+ [cytosol] + Enterochelin [extracellular space]
   Genes: WP_006401042.1 or WP_206381041.1

17. Ferroxamine transport via ABC system (periplasm)
   ATP [cytosol] + H2O [cytosol] + Ferroxamine [periplasm] -> ADP [cytosol] + Ferroxamine [cytosol] + H+ [cytosol] + Phosphate [cytosol]
   Genes: WP_105823684.1 or (WP_105781891.1 and WP_206381114.1) or (WP_105823684.1 and WP_206381114.1)

18. Ferroxamine reductase
   Flavin adenine dinucleotide reduced + 2 Ferroxamine -> Flavin adenine dinucleotide oxidized + 2 Fe2+ + 2 Ferroxamine minus Fe(3) + 2 H+  (cytosol)
   Genes: WP_206381115.1

19. Ferroxamine (minus Fe3) secretion (to periplasm)
   Ferroxamine minus Fe(3) [cytosol] + H+ [periplasm] -> H+ [cytosol] + Ferroxamine minus Fe(3) [periplasm]

20. Ferroxamine (minus Fe3) secretion (to extracellular)
   Ferroxamine minus Fe(3) [periplasm] + H+ [periplasm] -> H+ [cytosol] + Ferroxamine minus Fe(3) [extracellular space]

21. Ferroxamine reductase
   2 Ferroxamine + Reduced FMN -> 2 Fe2+ + 2 Ferroxamine minus Fe(3) + FMN + 2 H+  (cytosol)
   Genes: WP_206381115.1

22. Ferroxamine reductase
   2 Ferroxamine + Reduced riboflavin -> 2 Fe2+ + 2 Ferroxamine minus Fe(3) + 2 H+ + Riboflavin  (cytosol)
   Genes: WP_206381115.1

23. Ferroxidase, EC 1.16.3.1
   4 Fe2+ + 4 H+ + O2 -> 4 Fe3+ + 2 H2O  (periplasm)
   Genes: WP_206380674.1

24. Iron (III) transport via ABC system (periplasm to cytoplasm), EC 3.6.3.30
   ATP [cytosol] + H2O [cytosol] + Fe3+ [periplasm] -> ADP [cytosol] + Fe3+ [cytosol] + H+ [cytosol] + Phosphate [cytosol]
   Genes: WP_059874768.1 and WP_206381006.1 and WP_206382417.1

25. Magnesium (Mg+2) ABC transporter (ubtake, periplasm), EC 3.6.3.2
   ATP [cytosol] + H2O [cytosol] + Magnesium [periplasm] -> ADP [cytosol] + H+ [cytosol] + Magnesium [cytosol] + Phosphate [cytosol]
   Genes: WP_006396758.1 or WP_155825092.1

26. Molybdate transport via ABC system (periplasm), EC 3.6.3.29
   ATP [cytosol] + H2O [cytosol] + Molybdate [periplasm] -> ADP [cytosol] + H+ [cytosol] + Molybdate [cytosol] + Phosphate [cytosol]
   Genes: WP_006399428.1 or WP_059874768.1 or (WP_006400053.1 and WP_059874768.1) or (WP_006400053.1 and WP_006400148.1 and WP_059874768.1) or (WP_006400146.1 and WP_006400147.1 and WP_006400148.1 and WP_006404868.1)

27. Nitrious oxide transport (diffusion)
   Nitrous oxide [periplasm] <-> Nitrous oxide [cytosol]
   Genes: none (spontaneous)

28. Sodium transport out via proton antiport (cytoplasm to periplasm)
   Sodium [cytosol] + H+ [periplasm] -> H+ [cytosol] + Sodium [periplasm]
   Genes: WP_006400819.1

29. Ammonia reversible transport (periplasm)
   Ammonium [periplasm] <-> Ammonium [cytosol]
   Genes: WP_012212654.1 (can also be spontaneous)

30. NO transport (diffusion)
   Nitric oxide [periplasm] <-> Nitric oxide [cytosol]
   Genes: none (spontaneous)

31. O2 transport via diffusion (periplasm)
   O2 [periplasm] <-> O2 [cytosol]
   Genes: none (spontaneous)

32. Phosphate reversible transport via symport (periplasm)
   H+ [periplasm] + Phosphate [periplasm] <-> H+ [cytosol] + Phosphate [cytosol]
   Genes: WP_006402301.1 or WP_006405917.1

33. Phosphate transport via ABC system (uptake, periplasm), EC 3.6.3.27
   ATP [cytosol] + H2O [cytosol] + Phosphate [periplasm] -> ADP [cytosol] + H+ [cytosol] + 2 Phosphate [cytosol]
   Genes: WP_006401040.1 and WP_006401042.1 and WP_006417346.1 and WP_206381027.1

34. Salmochelin S4 Fe III transport via ABC system periplasm
   ATP [cytosol] + H2O [cytosol] + Salmochelin-S4-Fe-III [periplasm] -> ADP [cytosol] + H+ [cytosol] + Phosphate [cytosol] + Salmochelin-S4-Fe-III [cytosol]
   Genes: WP_006400107.1 or (WP_035489561.1 and WP_172488707.1)

35. Salmochelin S4 Fe III reduction Fe III unloading
   Flavin adenine dinucleotide reduced + 2 Salmochelin-S4-Fe-III -> Flavin adenine dinucleotide oxidized + 2 Fe2+ + 2 H+ + 2 Salmochelin-S4  (cytosol)

36. Salmochelin S4 transport secretion periplasm
   H+ [periplasm] + Salmochelin-S4 [periplasm] -> H+ [cytosol] + Salmochelin-S4 [extracellular space]

37. Sulfate transport via ABC system (periplasm), EC 3.6.3.25
   ATP [cytosol] + H2O [cytosol] + Sulfate [periplasm] -> ADP [cytosol] + H+ [cytosol] + Phosphate [cytosol] + Sulfate [cytosol]
   Genes: WP_006399428.1 or WP_059874768.1 or (WP_006400053.1 and WP_059874768.1) or (WP_006404868.1 and WP_206381015.1) or (WP_006400053.1 and WP_006400148.1 and WP_059874768.1) or (WP_006400146.1 and WP_006404868.1 and WP_035955661.1) or (WP_006400146.1 and WP_006400147.1 and WP_006400148.1 and WP_006404868.1)

38. Thiosulfate transport via ABC system (periplasm), EC 3.6.3.25
   ATP [cytosol] + H2O [cytosol] + Thiosulfate [periplasm] -> ADP [cytosol] + H+ [cytosol] + Phosphate [cytosol] + Thiosulfate [cytosol]
   Genes: WP_059874768.1 or (WP_006400053.1 and WP_059874768.1) or (WP_006400053.1 and WP_006400148.1 and WP_059874768.1) or (WP_006400146.1 and WP_006404868.1 and WP_035955661.1) or (WP_006400146.1 and WP_006400147.1 and WP_006400148.1 and WP_006404868.1)

39. Cadmium (Cd+2) transport out via proton antiport (periplasm)
   Cadmium [cytosol] + H+ [periplasm] -> H+ [cytosol] + Cadmium [periplasm]
   Genes: WP_206382468.1

40. Cadmium (+2) transport in via permease (no H+)
   Cadmium [periplasm] -> Cadmium [cytosol]

41. Cobalt II transport via ABC system periplasm I
   ATP [cytosol] + H2O [cytosol] + Co2+ [periplasm] -> ADP [cytosol] + Co2+ [cytosol] + H+ [cytosol] + Phosphate [cytosol]
   Genes: WP_006406013.1

42. Cobalt (Co+2) transport out via proton antiport (periplasm)
   Co2+ [cytosol] + H+ [periplasm] -> H+ [cytosol] + Co2+ [periplasm]
   Genes: WP_206382468.1

43. Potassium ABC transporter (periplasm), EC 3.6.3.12
   ATP [cytosol] + H2O [cytosol] + Potassium [periplasm] -> ADP [cytosol] + H+ [cytosol] + Potassium [cytosol] + Phosphate [cytosol]
   Genes: (WP_206380573.1 and WP_206380574.1) or (WP_105764378.1 and WP_206380573.1 and WP_206380574.1)

44. Potassium transport out via proton antiport (periplasm)
   Potassium [cytosol] + H+ [periplasm] -> H+ [cytosol] + Potassium [periplasm]
   Genes: WP_006400819.1 or WP_012217105.1 or WP_206382345.1

45. Potassium transport in via proton symport (periplasm)
   H+ [periplasm] + Potassium [periplasm] -> H+ [cytosol] + Potassium [cytosol]
   Genes: WP_006396825.1 or WP_006399937.1 or WP_206381407.1

46. Manganese (Mn+2) transport out via proton antiport (periplasm)
   Mn2+ [cytosol] + H+ [periplasm] -> H+ [cytosol] + Mn2+ [periplasm]
   Genes: WP_206382468.1

47. Manganese Mn2 transport via ABC system periplasm, EC 3.6.3.35
   ATP [cytosol] + H2O [cytosol] + Mn2+ [periplasm] -> ADP [cytosol] + H+ [cytosol] + Mn2+ [cytosol] + Phosphate [cytosol]
   Genes: WP_006400488.1

48. Nickle (Ni+2) transport out via proton antiport (periplasm)
   Nickel [cytosol] + H+ [periplasm] -> H+ [cytosol] + Nickel [periplasm]
   Genes: WP_206382468.1

49. Nickel transport via ABC system (uptake, periplasm), EC 3.6.3.24
   ATP [cytosol] + H2O [cytosol] + Nickel [periplasm] -> ADP [cytosol] + H+ [cytosol] + Nickel [cytosol] + Phosphate [cytosol]
   Genes: WP_155825092.1

50. Zinc (Zn+2) transport out via proton antiport (periplasm)
   Zinc [cytosol] + H+ [periplasm] -> H+ [cytosol] + Zinc [periplasm]
   Genes: WP_206382468.1

51. Zinc (Zn+2) transport via ABC system (periplasm), EC 3.6.3.5
   ATP [cytosol] + H2O [cytosol] + Zinc [periplasm] -> ADP [cytosol] + H+ [cytosol] + Phosphate [cytosol] + Zinc [cytosol]
   Genes: WP_006398438.1 or WP_006400488.1 or WP_006402629.1 or (WP_006406013.1 and WP_206380697.1)

Genes: WP_155821362.1, WP_206382468.1, WP_006400006.1, WP_105751642.1, WP_206381646.1, WP_006406013.1, WP_206380674.1, WP_006411728.1, WP_006401259.1, WP_012467966.1, WP_060111940.1, WP_059874768.1, WP_206381006.1, WP_206382417.1, WP_006400107.1, WP_065494801.1, WP_006411685.1, WP_105781891.1, WP_206381114.1, WP_006401042.1, WP_206381041.1, WP_105823684.1, WP_206381115.1, WP_206380573.1, WP_206380574.1, WP_105764378.1, WP_006396825.1, WP_006399937.1, WP_206381407.1, WP_006400819.1, WP_012217105.1, WP_206382345.1, WP_006396758.1, WP_155825092.1, WP_006400488.1, WP_006399428.1, WP_006400053.1, WP_006400148.1, WP_006400146.1, WP_006400147.1, WP_006404868.1, WP_012212654.1, WP_006402301.1, WP_006405917.1, WP_006401040.1, WP_006417346.1, WP_206381027.1, WP_035489561.1, WP_172488707.1, WP_206381015.1, WP_035955661.1, WP_006398438.1, WP_006402629.1, WP_206380697.1

Subsystem: Inorganic Ion Transport and Metabolism